One subsystem of ccme_p (ZOROLOLO/Chroococcidiopsis_GEM), a genome-scale metabolic model of an organism or community that the file does not name: 18 reactions and 9 genes.

- ATP + CoA + Propionate => PPi + H+ + AMP + Propionyl-CoA in the cytosol. Propanoate:CoA ligase (AMP-forming) (EC 6.2.1.17), encoded by NZ_CP083761_1_1305.
- 2-Oxoglutarate + L-Leucine <=> L-Glutamate + 4MOP in the cytosol. L-Leucine:2-oxoglutarate aminotransferase (EC 2.6.1.42), encoded by NZ_CP083761_1_1308.
- 2-Oxoglutarate + L-Valine <=> L-Glutamate + 3-Methyl-2-oxobutanoate in the cytosol. L-Valine:2-oxoglutarate aminotransferase (EC 2.6.1.42), encoded by NZ_CP083761_1_1308.
- 2-Oxoglutarate + L-Isoleucine <=> L-Glutamate + 3MOP in the cytosol. L-Isoleucine:2-oxoglutarate aminotransferase (EC 2.6.1.42), encoded by NZ_CP083761_1_1308.
- 2,3-Dihydroxy-isovalerate => H2O + 3-Methyl-2-oxobutanoate in the cytosol. 2,3-Dihydroxy-3-methylbutanoate hydro-lyase (EC 4.2.1.9), encoded by NZ_CP083761_1_3715.
- ATP + Propionate => PPi + Propionyladenylate in the cytosol. ATP:propanoate adenylyltransferase (EC 6.2.1.17), encoded by NZ_CP083761_1_1305.
- CoA + Propionyladenylate => H+ + AMP + Propionyl-CoA in the cytosol. Propionyladenylate:CoA propionyltransferase (EC 6.2.1.17), encoded by NZ_CP083761_1_1305.
- (2R)-2,3-dihydroxy-3-methylbutanoate => H2O + 3-Methyl-2-oxobutanoate in the cytosol. (R)-2,3-Dihydroxy-3-methylbutanoate hydro-lyase (EC 4.2.1.9), encoded by NZ_CP083761_1_3715.
- H+ + 2 Pyruvate => CO2 + ALCTT in the cytosol. pyruvate:pyruvate acetaldehydetransferase (decarboxylating) (EC 2.2.1.6), encoded by (NZ_CP083761_1_3151 or NZ_CP083761_1_846) and NZ_CP083761_1_5533.
- ALCTT + TPP <=> Pyruvate + 2-Hydroxyethyl-ThPP in the cytosol. 2-Acetolactate pyruvate-lyase (carboxylating) (EC 2.2.1.6), encoded by (NZ_CP083761_1_3151 or NZ_CP083761_1_846) and NZ_CP083761_1_5533.
- H+ + Pyruvate + TPP => CO2 + 2-Hydroxyethyl-ThPP in the cytosol. pyruvate:thiamin diphosphate acetaldehydetransferase (decarboxylating) (EC 2.2.1.6), encoded by (NZ_CP083761_1_3151 or NZ_CP083761_1_846) and (NZ_CP083761_1_5533 or NZ_CP083761_1_940) and NZ_CP083761_1_814.
- 2-Hydroxyethyl-ThPP + 2-Oxobutyrate <=> TPP + 2-Aceto-2-hydroxybutanoate in the cytosol. (S)-2-Aceto-2-hydroxybutanoate pyruvate-lyase (carboxylating) (EC 2.2.1.6), encoded by (NZ_CP083761_1_3151 or NZ_CP083761_1_846) and NZ_CP083761_1_5533.
- TPP + (2S)-2-hydroxy-2-methyl-3-oxobutanoate <=> Pyruvate + 2-Hydroxyethyl-ThPP in the cytosol. (S)-2-Acetolactate pyruvate-lyase (carboxylating) (EC 2.2.1.6), encoded by (NZ_CP083761_1_3151 or NZ_CP083761_1_846) and NZ_CP083761_1_5533.
- H+ + Pyruvate + 2-Oxobutyrate => CO2 + 2-Aceto-2-hydroxybutanoate in the cytosol. pyruvate:2-oxobutanoate acetaldehydetransferase (decarboxylating) (EC 2.2.1.6), encoded by (NZ_CP083761_1_3151 or NZ_CP083761_1_846) and NZ_CP083761_1_5533.
- H+ + NADPH + 2-Aceto-2-hydroxybutanoate <=> NADP + 2,3-Dihydroxy-3-methylvalerate in the cytosol. ketol-acid reductoisomerase (2-Acetolactate) (EC 1.1.1.86), encoded by NZ_CP083761_1_2782.
- 2,3-Dihydroxy-3-methylvalerate => H2O + 3MOP in the cytosol. (R)-2,3-Dihydroxy-3-methylpentanoate hydro-lyase (EC 4.2.1.9), encoded by NZ_CP083761_1_3715.
- 2,3-Dihydroxy-3-methylvalerate => H2O + (R)-2-Oxo-3-methylpentanoate in the cytosol. dihydroxy-acid dehydratase (2,3-dihydroxy-3-methylpentanoate) (EC 4.2.1.9), encoded by NZ_CP083761_1_3715.
- H+ + 2 Pyruvate => CO2 + (2S)-2-hydroxy-2-methyl-3-oxobutanoate in the cytosol. pyruvate:pyruvate acetaldehydetransferase (decarboxylating) (EC 2.2.1.6), encoded by (NZ_CP083761_1_3151 or NZ_CP083761_1_846) and NZ_CP083761_1_5533.

Genes: NZ_CP083761_1_3151, NZ_CP083761_1_846, NZ_CP083761_1_5533, NZ_CP083761_1_940, NZ_CP083761_1_814, NZ_CP083761_1_1305, NZ_CP083761_1_1308, NZ_CP083761_1_3715, NZ_CP083761_1_2782

Subsystem: L-isoleucine biosynthesis IV